One subsystem of Lactobacillus fermentum strain DSM 20055 (Tjmoutinho/Lactobacillus), a genome-scale metabolic model of Limosilactobacillus fermentum: 4 reactions and 4 genes.
The model file names no subsystems; reactions are grouped by the subsystem or pathway that their identifiers have in BiGG, VMH, KEGG or MetaCyc, so a group may be only a fragment of its pathway.

reaction | equation | compartment | EC | gene rule | PMID
Glycolate:NADP+ oxidoreductase | NADP + Glycolate ⇌ NADPH + Glyoxalate + H+ | cytosol | 1.1.1.26, 1.1.1.79 | 1613__SBML_DOT(SBML_DOT__peg_._1786 and 1613__SBML_DOT(SBML_DOT__peg_._1786 | -
Glycolate:NAD+ oxidoreductase | NAD + Glycolate ⇌ NADH + Glyoxalate + H+ | cytosol | 1.1.1.26, 1.1.1.29, 1.1.99.14 | (1613__SBML_DOT(SBML_DOT__peg_._1786 and 1613__SBML_DOT(SBML_DOT__peg_._1786) or 1613__SBML_DOT(SBML_DOT__peg_._1786 | -
glycine synthase | NAD + Glycine + Tetrahydrofolate ⇌ NADH + CO2 + NH3 + 5-10-Methylenetetrahydrofolate | cytosol | 1.4.4.2, 1.8.1.4, 2.1.2.10 | 1613__SBML_DOT(SBML_DOT__peg_._512 | -
hydroxypyruvate carboxy-lyase (glycolaldehyde-forming) | H+ + Hydroxypyruvate ⇌ CO2 + Glycolaldehyde | cytosol | 4.1.1.40 | 1613__SBML_DOT(SBML_DOT__peg_._757 | -

Subsystem: Glyoxylate and dicarboxylate metabolism